One subsystem of GCF_039521305.1 (pascalaldo/bigg_models_data), a genome-scale metabolic model of an organism or community that the file does not name: 7 reactions and 3 genes.
The model file names no subsystems; reactions are grouped by the subsystem or pathway that their identifiers have in BiGG, VMH, KEGG or MetaCyc, so a group may be only a fragment of its pathway.

1. Deoxycytidine kinase, EC 2.7.1.145, 2.7.1.213, 2.7.1.74
   ATP + Deoxycytidine -> ADP + DCMP + H+  (cytosol)
   Genes: CLOINNGCF_039521305_01370

2. NAD kinase  GTP, EC 2.7.1.23
   GTP + NAD+ -> GDP + H+ + NADP+  (cytosol)
   Genes: CLOINNGCF_039521305_07145

3. NAD kinase  dATP, EC 2.7.1.23
   DATP + NAD+ -> DADP + H+ + NADP+  (cytosol)
   Genes: CLOINNGCF_039521305_07145

4. NAD kinase  dGTP, EC 2.7.1.23
   DGTP + NAD+ -> DGDP + H+ + NADP+  (cytosol)
   Genes: CLOINNGCF_039521305_07145

5. NAD kinase  dCTP, EC 2.7.1.23
   DCTP + NAD+ -> DCDP + H+ + NADP+  (cytosol)
   Genes: CLOINNGCF_039521305_07145

6. NAD kinase  dTTP, EC 2.7.1.23
   DTTP + NAD+ -> DTDP + H+ + NADP+  (cytosol)
   Genes: CLOINNGCF_039521305_07145

7. Phosphoribosylaminoimidazole synthetase, EC 6.3.3.1
   ATP + 2-(Formamido)-N1-(5-phospho-D-ribosyl)acetamidine -> ADP + 5-amino-1-(5-phospho-D-ribosyl)imidazole + H+ + Phosphate  (cytosol)
   Genes: CLOINNGCF_039521305_06880

Genes: CLOINNGCF_039521305_01370, CLOINNGCF_039521305_07145, CLOINNGCF_039521305_06880

Subsystem: Nucleotides and nucleic acids